metaCycRxns (SysBioChalmers/RAVEN): cyanide detoxification I
Organism: an organism or community that the file does not name
3 reactions.

- L-Cysteine + HCN ⇌ L-3-Cyanoalanine + H2S + H+. L-cysteine hydrogen-sulfide-lyase (adding HCN) (EC 4.4.1.9), no gene assigned.
- L-3-Cyanoalanine + H+ + 2 H2O → NH3 + L-Aspartate. 3-Cyano-L-alanine aminohydrolase (EC 3.5.5.4), no gene assigned.
- L-Asparagine ⇌ L-3-Cyanoalanine + H+ + H2O. L-Asparagine hydro-lyase (EC 4.2.1.65), no gene assigned.